One subsystem of AGORA2 Escherichia coli KTE196, a genome-scale metabolic model of Escherichia coli KTE196, version 2.01: 13 reactions and 20 genes.

1. S-Alkyl-L-cysteine S-oxide alkyl-sulfenate-lyase
   S-Alkyl-L-cysteine S-oxide ⇌ 2-aminoacrylic acid + Alkyl sulfenate  (cytosol)
   Genes: WP_001613846.1 or A153_RS03755

2. Adenosine phosphosulfate reductase (Menaquinol), EC 1.8.4.8
   Menaquinol 8 + Phosphoadenosine phosphosulfate → 2 H+ + Menaquinone 8 + adenosine 3,5-bismonophosphate(4-) + Sulfite  (cytosol)
   Genes: 1181742.3.3600_12.peg

3. sulfite reductase (NADPH2), EC 1.8.1.2
   5 H+ + 3 NADPH + Sulfite → 3 H2O + Hydrogen sulfide + 3 NADP+  (cytosol)
   Genes: 1181742.3.3601_14.peg or 1181742.3.3602_15.peg

4. Thiosulfate Sulfurtransferase, EC 2.8.1.1
   hydrogen cyanide + thiosulfate(2-) ⇌ H+ + Sulfite + thiocyanate  (cytosol)
   Genes: A153_RS01870
   MetaNetX MNXR68599

5. thiol-containing-reductant:hydroperoxide oxidoreductase
   2 Aryl thiol + Hydroperoxide ⇌ H2O + alcohol + Oxidized thiol-containing reductant (R-S-S-R)  (cytosol)
   Genes: WP_001068682.1

6. 2-mercaptoethanesulfonate,acetoacetate:NADP+ oxidoreductase
   Acetoacetate + Coenzyme M + NADP+ ⇌ CO2 + NADPH + 2-(2-Oxopropylthio)ethanesulfonate  (cytosol)
   Genes: WP_001612728.1

7. S-Methyl-3-phospho-1-thio-D-glycerate phosphohydrolase
   H2O + S-Methyl-3-phospho-1-thio-D-glycerate ⇌ H+ + S-Methyl-1-thio-D-glycerate + phosphate  (cytosol)
   Genes: WP_001613969.1 or A153_RS02065

8. Sulfoacetaldehyde acetyltransferase, EC 2.3.3.15
   phosphate + Sulfoacetaldehyde → Acetyl phosphate + H+ + Sulfite  (cytosol)
   Genes: A153_RS17200 or WP_001285909.1

9. Sulfate adenyltransferase, EC 2.7.7.4
   ATP + GTP + H2O + sulfate → 5-adenylyl sulfate(2-) + GDP + phosphate + Diphosphate  (cytosol)
   Genes: A153_RS05120 and (A153_RS05115 or WP_000372108.1)
   MetaNetX MNXR69878

10. Taurine dioxygenase, EC 1.14.11.17
   2-Oxoglutarate + O2 + Taurine → Aminoacetaldehyde + CO2 + H+ + Sulfite + Succinate  (cytosol)
   Genes: A153_RS17030
   MetaNetX MNXR69939

11. FMN-dependent monooxygenase taurine
   Reduced FMN + O2 + Taurine → Aminoacetaldehyde + FMN + H2O + H+ + Sulfite  (cytosol)
   Genes: A153_RS14345 or WP_001612746.1
   MetaNetX MNXR82821

12. AMP,sulfite:thioredoxin-disulfide oxidoreductase(adenosine-5-phosphosulfate-forming), EC 1.8.4.10
   H2O + Phosphoadenosine phosphosulfate + Reduced thioredoxin → AMP + 2 H+ + phosphate + Sulfite + Oxidized thioredoxin  (cytosol)
   Genes: unknown gene and A153_RS05095
   MetaNetX MNXR81713

13. Thioredoxin reductase (EC 1.8.1.9)
   H+ + NADPH + Oxidized thioredoxin ⇌ NADP+ + Reduced thioredoxin  (cytosol)
   Genes: A153_RS14580
   MetaNetX MNXR84310

Subsystem: Sulfur metabolism